Alanine and Aspartate Metabolism in Edwardsiella anguillarum ET080813
Subsystem of EMBL GEMs Edwardsiella anguillarum ET080813, a genome-scale metabolic model of Edwardsiella anguillarum ET080813. It holds 9 reactions and 11 genes.
The model file names no subsystems; reactions are grouped by the subsystem or pathway that their identifiers have in BiGG, VMH, KEGG or MetaCyc, so a group may be only a fragment of its pathway.

1. Alanine racemase, EC 5.1.1.1
   L-Alanine <-> D-Alanine  (cytosol)
   Genes: alr

2. D-Amino acid dehydrogenase, EC 1.4.99.1
   D-Alanine + FAD + H2O -> FADH2 + Ammonium + Pyruvate  (cytosol)
   Genes: ETEE_RS15745

3. L-alanine transaminase, EC 2.6.1.2
   2-Oxoglutarate + L-Alanine <-> L-Glutamate + Pyruvate  (cytosol)
   Genes: ETEE_RS01750 or pdxR

4. Aspartate transaminase, EC 2.6.1.1
   2-Oxoglutarate + L-Aspartate <-> L-Glutamate + Oxaloacetate  (cytosol)
   Genes: ETEE_RS14485 or phnW

5. L-asparaginase, EC 3.5.1.38
   L-Asparagine + H2O -> L-Aspartate + Ammonium  (periplasm)
   Genes: ansB or ansA

6. L-asparaginase, EC 3.5.1.38
   L-Asparagine + H2O -> L-Aspartate + Ammonium  (cytosol)
   Genes: ansB or ansA

7. Asparagine synthase (glutamine-hydrolysing), EC 6.3.5.4
   L-Aspartate + ATP + L-Glutamine + H2O -> AMP + L-Asparagine + L-Glutamate + H+ + Diphosphate  (cytosol)
   Genes: asnB

8. Asparagine synthetase, EC 6.3.1.1
   L-Aspartate + ATP + Ammonium -> AMP + L-Asparagine + H+ + Diphosphate  (cytosol)
   Genes: asnA

9. L-aspartase, EC 4.3.1.1
   L-Aspartate -> Fumarate + Ammonium  (cytosol)
   Genes: aspA

Genes: alr, ETEE_RS01750, pdxR, ansB, ansA, asnB, asnA, aspA, ETEE_RS14485, phnW, ETEE_RS15745